Fatty acid biosynthesis in Latilactobacillus curvatus
Subsystem of Lactobacillus curvatus strain RI-406 (Tjmoutinho/Lactobacillus), a genome-scale metabolic model of Latilactobacillus curvatus. It holds 10 reactions and 2 genes.
The model file names no subsystems; reactions are grouped by the subsystem or pathway that their identifiers have in BiGG, VMH, KEGG or MetaCyc, so a group may be only a fragment of its pathway.

1. Dodecanoyl-[acyl-carrier protein]:malonyl-CoA C-acyltransferase(decarboxylating, oxoacyl- and enoyl-reducing) (rxn05324_c), EC 1.3.1.9, 2.3.1.86
   NADH + 2 H+ + (2E)-Dodecenoyl-[acp] -> NAD + Dodecanoyl-ACP  (cytosol)
   Genes: 28038__SBML_DOT SBML_DOT__peg_._1396

2. Decanoyl-[acyl-carrier protein]:malonyl-CoA C-acyltransferase(decarboxylating, oxoacyl- and enoyl-reducing) (rxn05327_c), EC 1.3.1.9, 2.3.1.86
   NADH + 2 H+ + (2E)-Decenoyl-[acp] -> NAD + Decanoyl-ACP  (cytosol)
   Genes: 28038__SBML_DOT SBML_DOT__peg_._1396

3. Butyryl-[acyl-carrier protein]:malonyl-CoA C-acyltransferase(decarboxylating, oxoacyl- and enoyl-reducing) (rxn05322_c), EC 1.3.1.9, 2.3.1.86
   NADH + 2 H+ + But-2-enoyl-[acyl-carrier protein] -> NAD + Butyryl-ACP  (cytosol)
   Genes: 28038__SBML_DOT SBML_DOT__peg_._1396

4. rxn07579 (rxn07579_c), EC 1.3.1.-, 1.3.1.9
   NADH + H+ + (2E)-Octadecenoyl-[acp] <-> NAD + Stearoyl-[acyl-carrier protein]  (cytosol)
   Genes: 28038__SBML_DOT SBML_DOT__peg_._1396

5. Octanoyl-[acyl-carrier protein]:malonyl-CoA C-acyltransferase(decarboxylating, oxoacyl- and enoyl-reducing) (rxn05325_c), EC 1.3.1.9, 2.3.1.86
   NADH + H+ + (2E)-Octenoyl-[acp] -> NAD + Octanoyl-ACP  (cytosol)
   Genes: 28038__SBML_DOT SBML_DOT__peg_._1396

6. Hexadecanoyl-[acyl-carrier protein]:malonyl-CoA C-acyltransferase(decarboxylating, oxoacyl- and enoyl-reducing) (rxn05328_c), EC 1.3.1.9, 2.3.1.86
   NADH + H+ + (2E)-Hexadecenoyl-[acp] -> NAD + hexadecanoyl-acp  (cytosol)
   Genes: 28038__SBML_DOT SBML_DOT__peg_._1396

7. Tetradecanoyl-[acyl-carrier protein]:malonyl-CoA C-acyltransferase(decarboxylating, oxoacyl- and enoyl-reducing) (rxn05323_c), EC 1.3.1.9, 2.3.1.86
   NADH + 2 H+ + (2E)-Tetradecenoyl-[acp] -> NAD + Myristoyl-ACP  (cytosol)
   Genes: 28038__SBML_DOT SBML_DOT__peg_._1396

8. Hexanoyl-[acyl-carrier protein]:malonyl-CoA C-acyltransferase(decarboxylating, oxoacyl- and enoyl-reducing) (rxn05326_c), EC 1.3.1.9, 2.3.1.86
   NADH + H+ + (2E)-Hexenoyl-[acp] -> NAD + Hexanoyl-ACP  (cytosol)
   Genes: 28038__SBML_DOT SBML_DOT__peg_._1396

9. fatty-acyl-ACP hydrolase (rxn09456_c), EC 3.1.2.14
   ocdca + ACP -> H2O + Octadecanoyl-ACP  (cytosol)

10. FabH (rxn08766_c), EC 2.3.1.180
   CoA + CO2 + Acetoacetyl-ACP -> Acetyl-CoA + Malonyl-acyl-carrierprotein-  (cytosol)